# Ascorbate and aldarate metabolism - Staphylococcus aureus subsp. aureus VC40
KEGG pathway suv00053
Organism: Staphylococcus aureus subsp. aureus VC40 (Prokaryotes > Bacteria > Bacilli > Staphylococcus)
Derived from the reference map by orthology, which does not show that the pathway is active here.
Class: Metabolism > Carbohydrate metabolism

Reactions
- Ascorbate => L-Ascorbate 6-phosphate. Protein N(pi)-phospho-L-histidine + Ascorbate <=> Protein histidine + L-Ascorbate 6-phosphate (R07671, EC 2.7.1.194). Catalysed by ascorbate PTS system EIIA or EIIAB component: SAVC_01405; ascorbate PTS system EIIB component: SAVC_01400; ascorbate PTS system EIIC component: ulaA (SAVC_01395).
- D-Glucuronolactone <=> D-Glucarate. D-Glucuronolactone + NAD+ + 2 H2O <=> D-Glucarate + NADH + H+ (R02957, EC 1.2.1.3). Catalysed by aldehyde dehydrogenase (NAD+): SAVC_00605, SAVC_09485.
- 2,5-Dioxopentanoate <=> 2-Oxoglutarate. 2,5-Dioxopentanoate + NADP+ + H2O <=> 2-Oxoglutarate + NADPH + H+ (R00264, EC 1.2.1.3). Catalysed by aldehyde dehydrogenase (NAD+): SAVC_00605, SAVC_09485.
